One subsystem of AGORA2 Streptococcus sanguinis SK330, a genome-scale metabolic model of Streptococcus sanguinis SK330, version 2.01: 19 reactions and 4 genes.

reaction | equation | compartment | EC | gene rule | PMID
alpha-Amino-acid-ester aminoacylhydrolase | alpha-Amino acid ester + Water ⇌ alpha-Amino acid + proton + alcohol | cytosol | - | WP_002915989.1 | -
Hydrolysis of L-alanyl-L-aspartate | L-alanyl-L-aspartate + Water ⇌ L-alanine + L-aspartate | cytosol | 3.4.11.23 | (HMPREF9386_RS09875 or WP_002914831.1) or HMPREF9386_RS05065 | -
Hydrolysis of L-alanyl-L-glutamine | L-alanyl-L-glutamine + Water ⇌ L-alanine + L-glutamine | cytosol | 3.4.11.23 | (HMPREF9386_RS09875 or WP_002914831.1) or HMPREF9386_RS05065 | -
Hydrolysis of L-alanyl-L-glutamate | L-alanyl-L-glutamate + Water ⇌ L-alanine + L-glutamate | cytosol | 3.4.11.23 | (WP_002914831.1 or HMPREF9386_RS09875) or HMPREF9386_RS05065 | -
Hydrolysis of L-alanylglycine | L-alanylglycine + Water ⇌ L-alanine + Glycine | cytosol | 3.4.11.23 | (WP_002914831.1 or HMPREF9386_RS09875) or HMPREF9386_RS05065 | -
Hydrolysis of L-alanyl-L-histidine | L-alanyl-L-histidine + Water ⇌ L-alanine + L-histidine | cytosol | 3.4.11.23 | (WP_002914831.1 or HMPREF9386_RS09875) or HMPREF9386_RS05065 | -
Hydrolysis of L-alanyl-L-leucine | L-alanyl-L-leucine + Water ⇌ L-alanine + L-leucine | cytosol | 3.4.11.23 | (HMPREF9386_RS09875 or WP_002914831.1) or HMPREF9386_RS05065 | -
Hydrolysis of L-alanyl-L-threonine | L-alanyl-L-threonine + Water ⇌ L-alanine + L-threonine | cytosol | 3.4.11.23 | (WP_002914831.1 or HMPREF9386_RS09875) or HMPREF9386_RS05065 | -
Hydrolysis of L-methionyl-L-alanine | Water + L-methionyl-L-alanine ⇌ L-alanine + L-methionine | cytosol | 3.4.11.23 | (HMPREF9386_RS09875 or WP_002914831.1) or HMPREF9386_RS05065 | -
Hydrolysis of Glycyl-L-methionine | Glycyl-L-methionine + Water ⇌ Glycine + L-methionine | cytosol | 3.4.11.23 | (WP_002914831.1 or HMPREF9386_RS09875) or HMPREF9386_RS05065 | -
Hydrolysis of Glycyl-L-asparagine | Glycyl-L-asparagine + Water ⇌ L-asparagine + Glycine | cytosol | 3.4.11.23 | (WP_002914831.1 or HMPREF9386_RS09875) or HMPREF9386_RS05065 | -
Hydrolysis of Glycyl-L-aspartate | Glycyl-L-aspartate + Water ⇌ L-aspartate + Glycine | cytosol | 3.4.11.23 | (WP_002914831.1 or HMPREF9386_RS09875) or HMPREF9386_RS05065 | -
Hydrolysis of Glycyl-L-glutamine | Glycyl-L-glutamine + Water ⇌ L-glutamine + Glycine | cytosol | 3.4.11.23 | (WP_002914831.1 or HMPREF9386_RS09875) or HMPREF9386_RS05065 | -
Hydrolysis of Glycyl-L-glutamate | Glycyl-L-glutamate + Water ⇌ L-glutamate + Glycine | cytosol | 3.4.11.23 | (WP_002914831.1 or HMPREF9386_RS09875) or HMPREF9386_RS05065 | -
Hydrolysis of Glycylleucine | Glycylleucine + Water ⇌ Glycine + L-leucine | cytosol | 3.4.11.2 | (WP_002914831.1 or HMPREF9386_RS09875) or HMPREF9386_RS05065 | -
Hydrolysis of Glycylphenylalanine | Glycylphenylalanine + Water ⇌ Glycine + L-phenylalanine | cytosol | 3.4.11.2 | (WP_002914831.1 or HMPREF9386_RS09875) or HMPREF9386_RS05065 | -
Hydrolysis of Prolylglycine | Glycylproline + Water ⇌ Glycine + L-proline | cytosol | 3.4.13.18 | (HMPREF9386_RS09875 or WP_002914831.1) or HMPREF9386_RS05065 | -
Hydrolysis of Glycyl-L-tyrosine | Glycyl-L-tyrosine + Water ⇌ Glycine + L-tyrosine | cytosol | 3.4.11.23 | (HMPREF9386_RS09875 or WP_002914831.1) or HMPREF9386_RS05065 | -
Gly-Cys aminopeptidase | Gly-Cys + Water → L-cysteine + Glycine | cytosol | - | (HMPREF9386_RS09875 or WP_002914831.1) or HMPREF9386_RS05065 | -

Subsystem: Peptide metabolism